The Consensus Genome-Scale Metabolic Model of Yeast (hongzhonglu/digital_cell_course): C5-branched dibasic acid metabolism
Organism: Saccharomyces cerevisiae S288C
3 reactions and 1 gene.

1. spontaneous cis-aconitate(3-) to trans-aconitate
   cis-aconitate ⇌ trans-aconitate  (mitochondrion)
   Evidence: PMID 11329290

2. spontaneous cis-aconitate(3-) to trans-aconitate
   cis-aconitate ⇌ trans-aconitate  (cytoplasm)
   Evidence: PMID 11329290

3. 4-hydroxy-4-methyl-2-oxoglutarate pyruvate-lyase (pyruvate-forming), EC 4.1.3.17, 4.1.1.3
   4-hydroxy-4-methyl-2-oxoglutarate ⇌ 2 pyruvate  (cytoplasm)
   Genes: YER010C
   Note: added after new annotation (PR #142)